Organism: Mus musculus
Category: Metabolic

Steps:
1. NADH + Dihydroxyacetone phosphate + Hydrogen Ion => NAD + Glycerol 3-phosphate; catalysed by Glycerol-3-phosphate dehydrogenase [NAD(+)], cytoplasmic (Gpd1)
2. Tetradecanoyl-CoA + Glycerol 3-phosphate => Coenzyme A + LPA(14:0/0:0); catalysed by Glycerol-3-phosphate acyltransferase 1, mitochondrial (Gpam)
3. Transport: LPA(14:0/0:0) [Mitochondrial Outer Membrane] => LPA(14:0/0:0) [Endoplasmic Reticulum Membrane]
4. Eicosapentaenoyl-CoA + LPA(14:0/0:0) => Coenzyme A + PA(14:0/20:5(5Z,8Z,11Z,14Z,17Z)); catalysed by 1-acyl-sn-glycerol-3-phosphate acyltransferase beta (Agpat2)
5. Water + PA(14:0/20:5(5Z,8Z,11Z,14Z,17Z)) => DG(14:0/20:5(5Z,8Z,11Z,14Z,17Z)/0:0) + Phosphate; catalysed by Phosphatidate phosphatase LPIN1 (Lpin1)
6. Docosahexaenoyl-CoA + DG(14:0/20:5(5Z,8Z,11Z,14Z,17Z)/0:0) => Coenzyme A + TG(14:0/20:5(5Z,8Z,11Z,14Z,17Z)/22:6(4Z,7Z,10Z,13Z,16Z,19Z)); catalysed by Diacylglycerol O-acyltransferase 1 (Dgat1)

Linked pathways:
Glycolysis via Dihydroxyacetone phosphate

Proteins:
Diacylglycerol O-acyltransferase 1 (Dgat1, Q9Z2A7); Glycerol-3-phosphate acyltransferase 1, mitochondrial (Gpam, Q61586); Phosphatidate phosphatase LPIN1 (Lpin1, Q91ZP3); 1-acyl-sn-glycerol-3-phosphate acyltransferase beta (Agpat2, Q8K3K7); Glycerol-3-phosphate dehydrogenase [NAD(+)], cytoplasmic (Gpd1, P13707)

Metabolites:
Coenzyme A; DG(14:0/20:5(5Z,8Z,11Z,14Z,17Z)/0:0); Dihydroxyacetone phosphate; Docosahexaenoyl-CoA; Eicosapentaenoyl-CoA; Glycerol 3-phosphate; Hydrogen Ion; LPA(14:0/0:0); NAD; NADH; PA(14:0/20:5(5Z,8Z,11Z,14Z,17Z)); Phosphate; TG(14:0/20:5(5Z,8Z,11Z,14Z,17Z)/22:6(4Z,7Z,10Z,13Z,16Z,19Z)); Tetradecanoyl-CoA; Water

Summary:
A triglyceride (TG, triacylglycerol, TAG, or triacylglyceride) is an ester derived from glycerol and three fatty acids. Triglycerides are the main constituents of body fat in humans and other animals, as well as vegetable fat. They are also present in the blood to enable the bidirectional transference of adipose fat and blood glucose from the liver, and are a major component of human skin oils (Wikipedia). De novo biosynthesis of triglycerides is also known as the phosphatidic acid pathway, and it is mainly associated with the liver and adipose tissue. All membrane-localized enzymes are coloured dark green in the image. First, dihydroxyacetone phosphate (or glycerone phosphate) from glycolysis is used by the cytosolic enzyme glycerol-3-phosphate dehydrogenase [NAD(+)] to synthesize sn-glycerol 3-phosphate. Second, the mitochondrial outer membrane enzyme glycerol-3-phosphate acyltransferase esterifies an acyl-group to the sn-1 position of sn-glycerol 3-phosphate to form 1-acyl-sn-glycerol 3-phosphate (lysophosphatidic acid or LPA). The next three steps are localized to the endoplasmic reticulum membrane. The enzyme 1-acyl-sn-glycerol-3-phosphate acyltransferase converts LPA into phosphatidic acid (1,2-diacyl-sn-glycerol 3-phosphate) by esterifying an acyl-group to the sn-2 position of the glycerol backbone. Next, magnesium-dependent phosphatidate phosphatase catalyzes the conversion of phosphatidic acid into diacylglycerol. Last, the enzyme diacylglycerol O-acyltransferase synthesizes triacylglycerol from diacylglycerol and a fatty acyl-CoA.

Pathway: De Novo Triacylglycerol Biosynthesis TG(14:0/20:5(5Z,8Z,11Z,14Z,17Z)/22:6(4Z,7Z,10Z,13Z,16Z,19Z)) (SMP0064289, PW065299)